AGORA2 Neisseria sicca 4320: Heme synthesis
Organism: Neisseria sicca 4320
8 reactions and 7 genes.
Reactions are grouped by the subsystem they have in other AGORA2 strains.

reaction | equation | compartment | EC | gene rule | PMID
Ferrochelatase, Cytosol | Fe2+ + Protoporphyrin => 2 H+ + Protoheme | cytoplasm | - | NSCA4_RS0106015 | -
glutamate-1-semialdehyde aminotransferase | L-Glutamate 1-semialdehyde <=> 5-Amino-4-oxopentanoate | cytoplasm | 5.4.3.8 | NSCA4_RS0111085 | -
Porphobilinogen Synthase | 2 5-Amino-4-oxopentanoate => 2 H2O + H+ + Porphobilinogen | cytoplasm | 4.2.1.24 | NSCA4_RS0111670 | -
Hydroxymethylbilane Synthase | H2O + 4 Porphobilinogen => Hydroxymethylbilane + 4 Ammonium | cytoplasm | 2.5.1.61, 4.3.1.8 | NSCA4_RS0105725 | -
Uroporphyrinogen-Iii Synthase | Hydroxymethylbilane => H2O + Uroporphyrinogen III | cytoplasm | 4.2.1.75 | NSCA4_RS0112420 | -
Uroporphyrinogen Decarboxylase (Uroporphyrinogen Iii) | 4 H+ + Uroporphyrinogen III => 4 CO2 + Coproporphyrinogen III | cytoplasm | 4.1.1.37 | NSCA4_RS0112405 | -
Coproporphyrinogen Oxidase (O2 Required) | Coproporphyrinogen III + 2 H+ + O2 => 2 CO2 + 2 H2O + Protoporphyrinogen IX | cytoplasm | 1.3.3.3 | NSCA4_RS0111605 | -
uroporphyrinogen decarboxylase (uroporphyrinogen I) | UroporphyrinogenI + 4 H+ => 4 CO2 + Coproporphyrinogen I | cytoplasm | 4.1.1.37 | NSCA4_RS0112405 | -